# De Novo Triacylglycerol Biosynthesis TG(24:0/20:1(11Z)/18:3(6Z,9Z,12Z)) (SMP0020313, PW021188)

Organism: Homo sapiens
Category: Metabolic

## Description
A triglyceride (TG, triacylglycerol, TAG, or triacylglyceride) is an ester derived from glycerol and three fatty acids. Triglycerides are the main constituents of body fat in humans and other animals, as well as vegetable fat. They are also present in the blood to enable the bidirectional transference of adipose fat and blood glucose from the liver, and are a major component of human skin oils. (Wikipedia) De novo biosynthesis of triglycerides is also known as the phosphatidic acid pathway, and it is mainly associated with the liver and adipose tissue. All membrane-localized enzymes are coloured dark green in the image. First, dihydroxyacetone phosphate (or glycerone phosphate) from glycolysis is used by the cytosolic enzyme glycerol-3-phosphate dehydrogenase [NAD(+)] to synthesize sn-glycerol 3-phosphate. Second, the mitochondrial outer membrane enzyme glycerol-3-phosphate acyltransferase esterifies an acyl-group to the sn-1 position of sn-glycerol 3-phosphate to form 1-acyl-sn-glycerol 3-phosphate (lysophosphatidic acid or LPA). The next three steps are localized to the endoplasmic reticulum membrane. The enzyme 1-acyl-sn-glycerol-3-phosphate acyltransferase converts LPA into phosphatidic acid (1,2-diacyl-sn-glycerol 3-phosphate) by esterifying an acyl-group to the sn-2 position of the glycerol backbone. Next, magnesium-dependent phosphatidate phosphatase catalyzes the conversion of phosphatidic acid into diacylglycerol. Last, the enzyme diacylglycerol O-acyltransferase synthesizes triacylglycerol from diacylglycerol and a fatty acyl-CoA.

## Proteins
Glycerol-3-phosphate acyltransferase 1, mitochondrial (GPAM, Q9HCL2); Glycerol-3-phosphate dehydrogenase [NAD(+)], cytoplasmic (GPD1, P21695); 1-acyl-sn-glycerol-3-phosphate acyltransferase alpha (AGPAT1, Q99943); Diacylglycerol O-acyltransferase 1 (DGAT1, O75907); Phosphatidate phosphatase LPIN1 (LPIN1, Q14693)

## Metabolites
Coenzyme A; DG(24:0/20:1(11Z)/0:0); Dihydroxyacetone phosphate; Glycerol 3-phosphate; Gondoyl-CoA; Hydrogen Ion; LPA(24:0/0:0); NAD; NADH; PA(24:0/20:1(11Z)); Phosphate; TG(24:0/20:1(11Z)/18:3(6Z,9Z,12Z)); Tetracosanoyl-CoA; Water; gamma-Linolenoyl-CoA

## Steps
1. NADH + Dihydroxyacetone phosphate + Hydrogen Ion => NAD + Glycerol 3-phosphate; enzyme: Glycerol-3-phosphate dehydrogenase [NAD(+)], cytoplasmic (GPD1)
2. Tetracosanoyl-CoA + Glycerol 3-phosphate => Coenzyme A + LPA(24:0/0:0); enzyme: Glycerol-3-phosphate acyltransferase 1, mitochondrial (GPAM)
3. Gondoyl-CoA + LPA(24:0/0:0) => Coenzyme A + PA(24:0/20:1(11Z)); enzyme: 1-acyl-sn-glycerol-3-phosphate acyltransferase alpha (AGPAT1)
4. Water + PA(24:0/20:1(11Z)) => Phosphate + DG(24:0/20:1(11Z)/0:0); enzyme: Phosphatidate phosphatase LPIN1 (LPIN1)
5. gamma-Linolenoyl-CoA + DG(24:0/20:1(11Z)/0:0) => Coenzyme A + TG(24:0/20:1(11Z)/18:3(6Z,9Z,12Z)); enzyme: Diacylglycerol O-acyltransferase 1 (DGAT1)

## Linked pathways
Glycolysis via Dihydroxyacetone phosphate

## References
PMID 18238778, PMID 21873652, PMID 16214399, PMID 8944226, PMID 24549054, PMID 7772607, PMID 14702039, PMID 17974005